One subsystem of Lactobacillus paracasei subsp. paracasei Lpp37 (Tjmoutinho/Lactobacillus), a genome-scale metabolic model of Lacticaseibacillus paracasei subsp. paracasei Lpp37: 6 reactions and 5 genes.
The model file names no subsystems; reactions are grouped by the subsystem or pathway that their identifiers have in BiGG, VMH, KEGG or MetaCyc, so a group may be only a fragment of its pathway.

reaction | equation | compartment | EC | gene rule | PMID
D-erythrose 4-phosphate:NAD+ oxidoreductase | H2O + NAD + D-Erythrose4-phosphate => NADH + 2 H+ + 4-Phosphoerythronate | cytosol | 1.2.1.72 | 1256210_._3_._peg_._2246 or 1256210_._3_._peg_._919 | -
ATP:pyridoxal 5'-phosphotransferase | ATP + Pyridoxal <=> ADP + Pyridoxal phosphate + H+ | cytosol | 2.7.1.35 | 1256210_._3_._peg_._6 or 1256210_._3_._peg_._1301 | -
O-Phospho-4-hydroxy-L-threonine phospho-lyase (adding water) | H2O + 4-(Phosphonooxy)-threonine => Phosphate + 4-Hydroxy-L-threonine | cytosol | 4.2.3.1 | 1256210_._3_._peg_._2468 | -
ATP:pyridoxine 5'-phosphotransferase | ATP + Pyridoxol <=> ADP + H+ + Pyridoxine phosphate | cytosol | 2.7.1.-, 2.7.1.35 | 1256210_._3_._peg_._6 or 1256210_._3_._peg_._1301 | -
ATP:pyridoxal 5'-phosphotransferase | ATP + PM <=> ADP + H+ + Pyridoxamine phosphate | cytosol | 2.7.1.35 | 1256210_._3_._peg_._6 or 1256210_._3_._peg_._1301 | -
Pyridoxal 5-phosphate synthase | L-Glutamine + Glyceraldehyde3-phosphate + D-Ribulose5-phosphate => 3 H2O + Phosphate + Pyridoxal phosphate + L-Glutamate + H+ | cytosol | - | - | -

Subsystem: Vitamin B6 metabolism